A KEGG organism pathway
Organism: Leclercia sp. W17 (Prokaryotes > Bacteria > Enterobacteria > Leclercia) (part 1 of 3)
Genes are placed on KEGG's reference pathway by orthology. The organism may not use every step.

## Reaction sequence 1
(1) L-Glutamate <=> L-Glutamyl-tRNA(Glu). tRNA(Glu) + L-Glutamate + ATP <=> L-Glutamyl-tRNA(Glu) + Diphosphate + AMP (R05578, EC 6.1.1.17). Catalysed by glutamyl-tRNA synthetase: DVA44_06525.
(2) L-Glutamyl-tRNA(Glu) <=> (S)-4-Amino-5-oxopentanoate. L-Glutamyl-tRNA(Glu) + NADPH + H+ <=> (S)-4-Amino-5-oxopentanoate + tRNA(Glu) + NADP+ (R04109, EC 1.2.1.70). Catalysed by glutamyl-tRNA reductase: DVA44_09805.
(3) (S)-4-Amino-5-oxopentanoate <=> 5-Aminolevulinate. 5-Aminolevulinate <=> (S)-4-Amino-5-oxopentanoate (R02272, EC 5.4.3.8). Catalysed by glutamate-1-semialdehyde 2,1-aminomutase: hemL (DVA44_19860).
(4) 5-Aminolevulinate <=> Porphobilinogen. 2 5-Aminolevulinate <=> Porphobilinogen + 2 H2O (R00036, EC 4.2.1.24). Catalysed by porphobilinogen synthase: DVA44_18955.
(5) Porphobilinogen <=> Hydroxymethylbilane. 4 Porphobilinogen + H2O <=> Hydroxymethylbilane + 4 Ammonia (R00084, EC 2.5.1.61). Catalysed by hydroxymethylbilane synthase: DVA44_22750.
(6) Hydroxymethylbilane <=> Uroporphyrinogen III. Hydroxymethylbilane <=> Uroporphyrinogen III + H2O (R03165, EC 4.2.1.75). Catalysed by uroporphyrinogen-III synthase: DVA44_22755.
(7) Uroporphyrinogen III <=> Coproporphyrinogen III. Uroporphyrinogen III <=> Coproporphyrinogen III + 4 CO2 (R03197, EC 4.1.1.37). Catalysed by uroporphyrinogen decarboxylase: DVA44_01030.
(8) Coproporphyrinogen III <=> Protoporphyrinogen IX. Coproporphyrinogen III + Oxygen <=> Protoporphyrinogen IX + 2 CO2 + 2 H2O (R03220, EC 1.3.3.3). Catalysed by coproporphyrinogen III oxidase: DVA44_06385. Alternatively: Coproporphyrinogen III + 2 S-Adenosyl-L-methionine <=> Protoporphyrinogen IX + 2 CO2 + 2 L-Methionine + 2 5'-Deoxyadenosine (R06895, EC 1.3.98.3). Catalysed by oxygen-independent coproporphyrinogen III oxidase: hemN (DVA44_23450).
(9) Protoporphyrinogen IX <=> Protoporphyrin. Protoporphyrinogen IX + 3 Quinone <=> Protoporphyrin + 3 Hydroquinone (R09489, EC 1.3.5.3). Catalysed by menaquinone-dependent protoporphyrinogen oxidase: DVA44_22530.
(10) Protoporphyrin <=> Heme. Protoporphyrin + Fe2+ <=> Heme + 2 H+ (R00310, EC 4.98.1.1). Catalysed by protoporphyrin/coproporphyrin ferrochelatase: DVA44_18390.

## Reaction sequence 2
(1) Pyruvate <=> (S)-2-Acetolactate. (S)-2-Acetolactate + CO2 <=> 2 Pyruvate (R00226, EC 2.2.1.6). Catalysed by acetolactate synthase I/II/III large subunit: DVA44_00150, DVA44_04060, DVA44_20215, DVA44_22915; acetolactate synthase I/III small subunit: DVA44_00155, DVA44_20210; acetolactate synthase II small subunit: DVA44_22910.
(2) (S)-2-Acetolactate <=> 3-Hydroxy-3-methyl-2-oxobutanoic acid (R05071, EC 1.1.1.86). Catalysed by ketol-acid reductoisomerase: DVA44_22885.
(3) 3-Hydroxy-3-methyl-2-oxobutanoic acid <=> (R)-2,3-Dihydroxy-3-methylbutanoate. (R)-2,3-Dihydroxy-3-methylbutanoate + NADP+ <=> 3-Hydroxy-3-methyl-2-oxobutanoic acid + NADPH + H+ (R04440, EC 1.1.1.86). Catalysed by ketol-acid reductoisomerase: DVA44_22885.
  Alternative to steps 2-3: (S)-2-Acetolactate => (R)-2,3-Dihydroxy-3-methylbutanoate. (R)-2,3-Dihydroxy-3-methylbutanoate + NADP+ <=> (S)-2-Acetolactate + NADPH + H+ (R04439, EC 1.1.1.86). Catalysed by ketol-acid reductoisomerase: DVA44_22885.
(4) (R)-2,3-Dihydroxy-3-methylbutanoate <=> 3-Methyl-2-oxobutanoic acid. (R)-2,3-Dihydroxy-3-methylbutanoate <=> 3-Methyl-2-oxobutanoic acid + H2O (R04441, EC 4.2.1.9). Catalysed by dihydroxy-acid dehydratase: DVA44_22900.
(5) 3-Methyl-2-oxobutanoic acid <=> L-Valine. L-Valine + 2-Oxoglutarate <=> 3-Methyl-2-oxobutanoic acid + L-Glutamate (R01214, EC 2.6.1.42). Catalysed by branched-chain amino acid aminotransferase: ilvE (DVA44_22905).
(6) New starting compound: 2-Oxobutanoate <=> (S)-2-Aceto-2-hydroxybutanoate. Pyruvate + 2-Oxobutanoate <=> (S)-2-Aceto-2-hydroxybutanoate + CO2 (R08648, EC 2.2.1.6). Catalysed by acetolactate synthase I/II/III large subunit: DVA44_00150, DVA44_04060, DVA44_20215, DVA44_22915; acetolactate synthase I/III small subunit: DVA44_00155, DVA44_20210; acetolactate synthase II small subunit: DVA44_22910.
(7) (S)-2-Aceto-2-hydroxybutanoate <=> (R)-3-Hydroxy-3-methyl-2-oxopentanoate (R05069, EC 1.1.1.86). Catalysed by ketol-acid reductoisomerase: DVA44_22885.
(8) (R)-3-Hydroxy-3-methyl-2-oxopentanoate <=> (R)-2,3-Dihydroxy-3-methylpentanoate. (R)-2,3-Dihydroxy-3-methylpentanoate + NADP+ <=> (R)-3-Hydroxy-3-methyl-2-oxopentanoate + NADPH + H+ (R05068, EC 1.1.1.86). Catalysed by ketol-acid reductoisomerase: DVA44_22885.
(9) (R)-2,3-Dihydroxy-3-methylpentanoate <=> (S)-3-Methyl-2-oxopentanoic acid. (R)-2,3-Dihydroxy-3-methylpentanoate <=> (S)-3-Methyl-2-oxopentanoic acid + H2O (R05070, EC 4.2.1.9). Catalysed by dihydroxy-acid dehydratase: DVA44_22900.
(10) (S)-3-Methyl-2-oxopentanoic acid <=> L-Isoleucine. L-Isoleucine + 2-Oxoglutarate <=> (S)-3-Methyl-2-oxopentanoic acid + L-Glutamate (R02199, EC 2.6.1.42). Catalysed by branched-chain amino acid aminotransferase: ilvE.

## Reaction sequence 3
(1) 5-Phospho-alpha-D-ribose 1-diphosphate <=> 1-(5-Phospho-D-ribosyl)-ATP. 1-(5-Phospho-D-ribosyl)-ATP + Diphosphate <=> ATP + 5-Phospho-alpha-D-ribose 1-diphosphate (R01071, EC 2.4.2.17). Catalysed by ATP phosphoribosyltransferase: DVA44_08040.
(2) 1-(5-Phospho-D-ribosyl)-ATP <=> Phosphoribosyl-AMP. 1-(5-Phospho-D-ribosyl)-ATP + H2O <=> Phosphoribosyl-AMP + Diphosphate (R04035, EC 3.6.1.31). Catalysed by phosphoribosyl-AMP cyclohydrolase / phosphoribosyl-ATP pyrophosphohydrolase: DVA44_08005.
(3) Phosphoribosyl-AMP <=> 5-(5-Phospho-D-ribosylaminoformimino)-1-(5-phosphoribosyl)-imidazole-4-carboxamide. Phosphoribosyl-AMP + H2O <=> 5-(5-Phospho-D-ribosylaminoformimino)-1-(5-phosphoribosyl)-imidazole-4-carboxamide (R04037, EC 3.5.4.19). Catalysed by phosphoribosyl-AMP cyclohydrolase / phosphoribosyl-ATP pyrophosphohydrolase: DVA44_08005.
(4) 5-(5-Phospho-D-ribosylaminoformimino)-1-(5-phosphoribosyl)-imidazole-4-carboxamide <=> N-(5'-Phospho-D-1'-ribulosylformimino)-5-amino-1-(5''-phospho-D-ribosyl)-4-imidazolecarboxamide (R04640, EC 5.3.1.16). Catalysed by phosphoribosylformimino-5-aminoimidazole carboxamide ribotide isomerase: hisA (DVA44_08015).
(5) N-(5'-Phospho-D-1'-ribulosylformimino)-5-amino-1-(5''-phospho-D-ribosyl)-4-imidazolecarboxamide <=> D-erythro-1-(Imidazol-4-yl)glycerol 3-phosphate. N-(5'-Phospho-D-1'-ribulosylformimino)-5-amino-1-(5''-phospho-D-ribosyl)-4-imidazolecarboxamide + L-Glutamine <=> D-erythro-1-(Imidazol-4-yl)glycerol 3-phosphate + 1-(5'-Phosphoribosyl)-5-amino-4-imidazolecarboxamide + L-Glutamate (R04558, EC 4.3.2.10). Catalysed by imidazole glycerol-phosphate synthase subunit HisF: hisF (DVA44_08010); imidazole glycerol-phosphate synthase subunit HisH: hisH (DVA44_08020).
(6) D-erythro-1-(Imidazol-4-yl)glycerol 3-phosphate <=> 3-(Imidazol-4-yl)-2-oxopropyl phosphate. D-erythro-1-(Imidazol-4-yl)glycerol 3-phosphate <=> 3-(Imidazol-4-yl)-2-oxopropyl phosphate + H2O (R03457, EC 4.2.1.19). Catalysed by imidazoleglycerol-phosphate dehydratase / histidinol-phosphatase: DVA44_08025.
(7) 3-(Imidazol-4-yl)-2-oxopropyl phosphate <=> L-Histidinol phosphate. L-Histidinol phosphate + 2-Oxoglutarate <=> 3-(Imidazol-4-yl)-2-oxopropyl phosphate + L-Glutamate (R03243, EC 2.6.1.9). Catalysed by histidinol-phosphate aminotransferase: DVA44_08030.
(8) L-Histidinol phosphate <=> L-Histidinol. L-Histidinol phosphate + H2O <=> L-Histidinol + Orthophosphate (R03013, EC 3.1.3.15). Catalysed by imidazoleglycerol-phosphate dehydratase / histidinol-phosphatase: DVA44_08025.
(9) L-Histidinol <=> L-Histidinal. L-Histidinol + NAD+ <=> L-Histidinal + NADH + H+ (R03012, EC 1.1.1.23). Catalysed by histidinol dehydrogenase: hisD (DVA44_08035).
(10) L-Histidinal <=> L-Histidine. L-Histidinal + H2O + NAD+ <=> L-Histidine + NADH + H+ (R01163, EC 1.1.1.23). Catalysed by histidinol dehydrogenase: hisD.

## Reaction sequence 4
(1) Chorismate <=> Isochorismate (R01717, EC 5.4.4.2). Catalysed by isochorismate synthase: DVA44_17765; menaquinone-specific isochorismate synthase: DVA44_07050.
(2) Isochorismate <=> 2-Succinyl-5-enolpyruvyl-6-hydroxy-3-cyclohexene-1-carboxylate. Isochorismate + 2-Oxoglutarate <=> 2-Succinyl-5-enolpyruvyl-6-hydroxy-3-cyclohexene-1-carboxylate + CO2 (R08165, EC 2.2.1.9). Catalysed by 2-succinyl-5-enolpyruvyl-6-hydroxy-3-cyclohexene-1-carboxylate synthase: DVA44_07055.
(3) 2-Succinyl-5-enolpyruvyl-6-hydroxy-3-cyclohexene-1-carboxylate <=> (1R,6R)-6-Hydroxy-2-succinylcyclohexa-2,4-diene-1-carboxylate. 2-Succinyl-5-enolpyruvyl-6-hydroxy-3-cyclohexene-1-carboxylate <=> (1R,6R)-6-Hydroxy-2-succinylcyclohexa-2,4-diene-1-carboxylate + Pyruvate (R08166, EC 4.2.99.20). Catalysed by 2-succinyl-6-hydroxy-2,4-cyclohexadiene-1-carboxylate synthase: DVA44_07060.
(4) (1R,6R)-6-Hydroxy-2-succinylcyclohexa-2,4-diene-1-carboxylate <=> 2-Succinylbenzoate. 2-Succinylbenzoate + H2O <=> (1R,6R)-6-Hydroxy-2-succinylcyclohexa-2,4-diene-1-carboxylate (R04031, EC 4.2.1.113). Catalysed by o-succinylbenzoate synthase: DVA44_07070.
(5) 2-Succinylbenzoate <=> 2-Succinylbenzoyl-CoA. ATP + 2-Succinylbenzoate + CoA <=> AMP + Diphosphate + 2-Succinylbenzoyl-CoA (R04030, EC 6.2.1.26). Catalysed by o-succinylbenzoate---CoA ligase: DVA44_07075.
(6) 2-Succinylbenzoyl-CoA <=> 1,4-Dihydroxy-2-naphthoyl-CoA. 2-Succinylbenzoyl-CoA <=> 1,4-Dihydroxy-2-naphthoyl-CoA + H2O (R07263, EC 4.1.3.36). Catalysed by naphthoate synthase: DVA44_07065.
(7) 1,4-Dihydroxy-2-naphthoyl-CoA <=> 1,4-Dihydroxy-2-naphthoate. 1,4-Dihydroxy-2-naphthoyl-CoA + H2O <=> 1,4-Dihydroxy-2-naphthoate + CoA (R07262, EC 3.1.2.28). Catalysed by 1,4-dihydroxy-2-naphthoyl-CoA hydrolase: DVA44_13975.
(8) 1,4-Dihydroxy-2-naphthoate + all-trans-Polyprenyl diphosphate <=> Demethylmenaquinol. all-trans-Polyprenyl diphosphate + 1,4-Dihydroxy-2-naphthoate <=> Demethylmenaquinol + Diphosphate + CO2 (R10757, EC 2.5.1.74). Catalysed by 1,4-dihydroxy-2-naphthoate polyprenyltransferase: DVA44_23105.
(9) Demethylmenaquinol <=> Menaquinol. Demethylmenaquinol + S-Adenosyl-L-methionine <=> Menaquinol + S-Adenosyl-L-homocysteine (R09736, EC 2.1.1.163). Catalysed by demethylmenaquinone methyltransferase / 2-methoxy-6-polyprenyl-1,4-benzoquinol methylase: DVA44_22610.

## Reaction sequence 5
(1) Chorismate <=> 4-Hydroxybenzoate. 4-Hydroxybenzoate + Pyruvate <=> Chorismate (R01302, EC 4.1.3.40). Catalysed by chorismate lyase: DVA44_22385.
(2) 4-Hydroxybenzoate + all-trans-Polyprenyl diphosphate <=> 4-Hydroxy-3-polyprenylbenzoate. all-trans-Polyprenyl diphosphate + 4-Hydroxybenzoate <=> 4-Hydroxy-3-polyprenylbenzoate + Diphosphate (R05000, EC 2.5.1.39). Catalysed by 4-hydroxybenzoate polyprenyltransferase: DVA44_22380.
(3) 4-Hydroxy-3-polyprenylbenzoate <=> 2-Polyprenylphenol. 2-Polyprenylphenol + CO2 <=> 4-Hydroxy-3-polyprenylbenzoate (R04985, EC 4.1.1.98). Catalysed by 4-hydroxy-3-polyprenylbenzoate decarboxylase: DVA44_22570; flavin prenyltransferase: DVA44_04895, DVA44_06845.
(4) 2-Polyprenylphenol <=> 2-Polyprenyl-6-hydroxyphenol. 2-Polyprenylphenol + NADPH + H+ + Oxygen <=> 2-Polyprenyl-6-hydroxyphenol + NADP+ + H2O (R08768, EC 1.14.13.240). Catalysed by 2-polyprenylphenol 6-hydroxylase: DVA44_04170.
(5) 2-Polyprenyl-6-hydroxyphenol <=> 2-Polyprenyl-6-methoxyphenol. 2-Polyprenyl-6-hydroxyphenol + S-Adenosyl-L-methionine <=> 2-Polyprenyl-6-methoxyphenol + S-Adenosyl-L-homocysteine (R08769, EC 2.1.1.222). Catalysed by 2-polyprenyl-6-hydroxyphenyl methylase / 3-demethylubiquinone-9 3-methyltransferase: DVA44_07155.
(6) 2-Polyprenyl-6-methoxyphenol <=> 2-Methoxy-6-all-trans-polyprenyl-1,4-benzoquinol. 2-Polyprenyl-6-methoxyphenol + Oxygen <=> 2-Methoxy-6-all-trans-polyprenyl-1,4-benzoquinol + H2O (R12658, EC 1.14.13.-). Catalysed by 2-octaprenyl-6-methoxyphenol hydroxylase: DVA44_04165.
(7) 2-Methoxy-6-all-trans-polyprenyl-1,4-benzoquinol <=> 5-Methoxy-2-methyl-3-(all-trans-polyprenyl)benzene-1,4-diol. S-Adenosyl-L-methionine + 2-Methoxy-6-all-trans-polyprenyl-1,4-benzoquinol <=> S-Adenosyl-L-homocysteine + 5-Methoxy-2-methyl-3-(all-trans-polyprenyl)benzene-1,4-diol (R09737, EC 2.1.1.201). Catalysed by demethylmenaquinone methyltransferase / 2-methoxy-6-polyprenyl-1,4-benzoquinol methylase: DVA44_22610.
(8) 5-Methoxy-2-methyl-3-(all-trans-polyprenyl)benzene-1,4-diol <=> 3-Demethylubiquinol. 5-Methoxy-2-methyl-3-(all-trans-polyprenyl)benzene-1,4-diol + Reduced acceptor + Oxygen <=> 3-Demethylubiquinol + Acceptor + H2O (R12067, EC 1.14.99.60). Catalysed by 3-demethoxyubiquinol 3-hydroxylase: DVA44_17440.
(9) 3-Demethylubiquinol <=> Ubiquinol. S-Adenosyl-L-methionine + 3-Demethylubiquinol <=> S-Adenosyl-L-homocysteine + Ubiquinol (R12657, EC 2.1.1.64). Catalysed by 2-polyprenyl-6-hydroxyphenyl methylase / 3-demethylubiquinone-9 3-methyltransferase: DVA44_07155.

## Reaction sequence 6
(1) D-Glyceraldehyde 3-phosphate + Pyruvate <=> 1-Deoxy-D-xylulose 5-phosphate. Pyruvate + D-Glyceraldehyde 3-phosphate <=> 1-Deoxy-D-xylulose 5-phosphate + CO2 (R05636, EC 2.2.1.7). Catalysed by 1-deoxy-D-xylulose-5-phosphate synthase: DVA44_18710.
(2) 1-Deoxy-D-xylulose 5-phosphate <=> 2-C-Methyl-D-erythritol 4-phosphate. 2-C-Methyl-D-erythritol 4-phosphate + NADP+ <=> 1-Deoxy-D-xylulose 5-phosphate + NADPH + H+ (R05688, EC 1.1.1.267). Catalysed by 1-deoxy-D-xylulose-5-phosphate reductoisomerase: DVA44_19770.
(3) 2-C-Methyl-D-erythritol 4-phosphate <=> 4-(Cytidine 5'-diphospho)-2-C-methyl-D-erythritol. 2-C-Methyl-D-erythritol 4-phosphate + CTP <=> 4-(Cytidine 5'-diphospho)-2-C-methyl-D-erythritol + Diphosphate (R05633, EC 2.7.7.60). Catalysed by 2-C-methyl-D-erythritol 4-phosphate cytidylyltransferase: DVA44_04840.
(4) 4-(Cytidine 5'-diphospho)-2-C-methyl-D-erythritol <=> 2-Phospho-4-(cytidine 5'-diphospho)-2-C-methyl-D-erythritol. 4-(Cytidine 5'-diphospho)-2-C-methyl-D-erythritol + ATP <=> 2-Phospho-4-(cytidine 5'-diphospho)-2-C-methyl-D-erythritol + ADP (R05634, EC 2.7.1.148). Catalysed by 4-diphosphocytidyl-2-C-methyl-D-erythritol kinase: DVA44_09795.
(5) 2-Phospho-4-(cytidine 5'-diphospho)-2-C-methyl-D-erythritol <=> 2-C-Methyl-D-erythritol 2,4-cyclodiphosphate. 2-Phospho-4-(cytidine 5'-diphospho)-2-C-methyl-D-erythritol <=> 2-C-Methyl-D-erythritol 2,4-cyclodiphosphate + CMP (R05637, EC 4.6.1.12). Catalysed by 2-C-methyl-D-erythritol 2,4-cyclodiphosphate synthase: DVA44_04845.
(6) 2-C-Methyl-D-erythritol 2,4-cyclodiphosphate <=> 1-Hydroxy-2-methyl-2-butenyl 4-diphosphate. 2-C-Methyl-D-erythritol 2,4-cyclodiphosphate + 2 Reduced ferredoxin <=> 1-Hydroxy-2-methyl-2-butenyl 4-diphosphate + H2O + 2 Oxidized ferredoxin (R08689, EC 1.17.7.1). Catalysed by (E)-4-hydroxy-3-methylbut-2-enyl-diphosphate synthase: DVA44_06115. Alternatively: 1-Hydroxy-2-methyl-2-butenyl 4-diphosphate + H2O + Oxidized flavodoxin <=> 2-C-Methyl-D-erythritol 2,4-cyclodiphosphate + Reduced flavodoxin (R10859, EC 1.17.7.3). Catalysed by (E)-4-hydroxy-3-methylbut-2-enyl-diphosphate synthase: DVA44_06115.
(7) 1-Hydroxy-2-methyl-2-butenyl 4-diphosphate <=> Isopentenyl diphosphate. 1-Hydroxy-2-methyl-2-butenyl 4-diphosphate + 2 Reduced ferredoxin + 2 H+ <=> Isopentenyl diphosphate + 2 Oxidized ferredoxin + H2O (R05884, EC 1.17.7.4). Catalysed by 4-hydroxy-3-methylbut-2-en-1-yl diphosphate reductase: DVA44_20415.
(8) Isopentenyl diphosphate <=> Dimethylallyl diphosphate (R01123, EC 5.3.3.2). Catalysed by isopentenyl-diphosphate Delta-isomerase: DVA44_04270, DVA44_16455.

## Reaction sequence 7
(1) L-Glutamyl-tRNA(Glu) <=> (S)-4-Amino-5-oxopentanoate. Reaction R04109 (DVA44_09805), as in step 2 of reaction sequence 1.
(2) (S)-4-Amino-5-oxopentanoate <=> 5-Aminolevulinate. Reaction R02272 (hemL), as in step 3 of reaction sequence 1.
(3) 5-Aminolevulinate <=> Porphobilinogen. Reaction R00036 (DVA44_18955), as in step 4 of reaction sequence 1.
(4) Porphobilinogen <=> Hydroxymethylbilane. Reaction R00084 (DVA44_22750), as in step 5 of reaction sequence 1.
(5) Hydroxymethylbilane <=> Uroporphyrinogen III. Reaction R03165 (DVA44_22755), as in step 6 of reaction sequence 1.
(6) Uroporphyrinogen III <=> Precorrin 2. 2 S-Adenosyl-L-methionine + Uroporphyrinogen III <=> 2 S-Adenosyl-L-homocysteine + Precorrin 2 (R03194, EC 2.1.1.107). Catalysed by uroporphyrin-III C-methyltransferase / precorrin-2 dehydrogenase / sirohydrochlorin ferrochelatase: cobA (DVA44_01810), cobA (DVA44_04810); uroporphyrin-III C-methyltransferase: DVA44_22760.
(7) Precorrin 2 <=> Sirohydrochlorin. Precorrin 2 + NAD+ <=> Sirohydrochlorin + NADH + H+ (R03947, EC 1.3.1.76). Catalysed by uroporphyrin-III C-methyltransferase / precorrin-2 dehydrogenase / sirohydrochlorin ferrochelatase: cobA.
(8) Sirohydrochlorin <=> Siroheme. Siroheme + 2 H+ <=> Fe2+ + Sirohydrochlorin (R02864, EC 4.99.1.4). Catalysed by uroporphyrin-III C-methyltransferase / precorrin-2 dehydrogenase / sirohydrochlorin ferrochelatase: cobA.

## Reaction sequence 8
(1) Chorismate <=> 4-Hydroxybenzoate. Reaction R01302 (DVA44_22385), as in step 1 of reaction sequence 5.
(2) 4-Hydroxybenzoate + all-trans-Polyprenyl diphosphate <=> 4-Hydroxy-3-polyprenylbenzoate. Reaction R05000 (DVA44_22380), as in step 2 of reaction sequence 5.
(3) 4-Hydroxy-3-polyprenylbenzoate <=> 2-Polyprenylphenol. Reaction R04985 (DVA44_22570, DVA44_04895, DVA44_06845), as in step 3 of reaction sequence 5.
(4) 2-Polyprenylphenol <=> 2-Polyprenyl-6-hydroxyphenol. 2-Polyprenylphenol + Prephenate + Acceptor <=> 2-Polyprenyl-6-hydroxyphenol + Phenylpyruvate + CO2 + Reduced acceptor (R13439, EC 1.97.1.15). Catalysed by 2-(all-trans-polyprenyl)phenol 6-hydroxylase (prephenate) UbiU: DVA44_02885; 2-(all-trans-polyprenyl)phenol 6-hydroxylase (prephenate) UbiV: DVA44_02880.
(5) 2-Polyprenyl-6-hydroxyphenol <=> 2-Polyprenyl-6-methoxyphenol. Reaction R08769 (DVA44_07155), as in step 5 of reaction sequence 5.
(6) 2-Polyprenyl-6-methoxyphenol <=> 2-Methoxy-6-all-trans-polyprenyl-1,4-benzoquinol. 2-Polyprenyl-6-methoxyphenol + Prephenate + Acceptor <=> 2-Methoxy-6-all-trans-polyprenyl-1,4-benzoquinol + Phenylpyruvate + CO2 + Reduced acceptor (R13440, EC 1.97.1.15). Catalysed by 2-(all-trans-polyprenyl)phenol 6-hydroxylase (prephenate) UbiU: DVA44_02885; 2-(all-trans-polyprenyl)phenol 6-hydroxylase (prephenate) UbiV: DVA44_02880.
(7) 2-Methoxy-6-all-trans-polyprenyl-1,4-benzoquinol <=> 5-Methoxy-2-methyl-3-(all-trans-polyprenyl)benzene-1,4-diol. Reaction R09737 (DVA44_22610), as in step 7 of reaction sequence 5.
(8) 5-Methoxy-2-methyl-3-(all-trans-polyprenyl)benzene-1,4-diol <=> 3-Demethylubiquinol. 5-Methoxy-2-methyl-3-(all-trans-polyprenyl)benzene-1,4-diol + Prephenate + Acceptor <=> 3-Demethylubiquinol + Phenylpyruvate + CO2 + Reduced acceptor (R13441, EC 1.97.1.15). Catalysed by 2-(all-trans-polyprenyl)phenol 6-hydroxylase (prephenate) UbiU: DVA44_02885; 2-(all-trans-polyprenyl)phenol 6-hydroxylase (prephenate) UbiV: DVA44_02880.
(9) 3-Demethylubiquinol <=> Ubiquinol. Reaction R12657 (DVA44_07155), as in step 9 of reaction sequence 5.

## Reaction sequence 9
(1) Phosphoenolpyruvate + D-Erythrose 4-phosphate <=> 2-Dehydro-3-deoxy-D-arabino-heptonate 7-phosphate. Phosphoenolpyruvate + D-Erythrose 4-phosphate + H2O <=> 2-Dehydro-3-deoxy-D-arabino-heptonate 7-phosphate + Orthophosphate (R01826, EC 2.5.1.54). Catalysed by 3-deoxy-7-phosphoheptulonate synthase: DVA44_05665, DVA44_14020, DVA44_17090.
(2) 2-Dehydro-3-deoxy-D-arabino-heptonate 7-phosphate <=> 3-Dehydroquinate. 2-Dehydro-3-deoxy-D-arabino-heptonate 7-phosphate <=> 3-Dehydroquinate + Orthophosphate (R03083, EC 4.2.3.4). Catalysed by 3-dehydroquinate synthase: DVA44_01775.
(3) 3-Dehydroquinate <=> 3-Dehydroshikimate. 3-Dehydroquinate <=> 3-Dehydroshikimate + H2O (R03084, EC 4.2.1.10). Catalysed by 3-dehydroquinate dehydratase II: aroQ (DVA44_02390).
(4) 3-Dehydroshikimate <=> Shikimate. Shikimate + NADP+ <=> 3-Dehydroshikimate + NADPH + H+ (R02413, EC 1.1.1.25). Catalysed by shikimate dehydrogenase: DVA44_02230.
(5) Shikimate <=> Shikimate 3-phosphate. ATP + Shikimate <=> ADP + Shikimate 3-phosphate (R02412, EC 2.7.1.71). Catalysed by shikimate kinase: DVA44_01770, DVA44_18870.
(6) Shikimate 3-phosphate <=> 5-O-(1-Carboxyvinyl)-3-phosphoshikimate. Phosphoenolpyruvate + Shikimate 3-phosphate <=> Orthophosphate + 5-O-(1-Carboxyvinyl)-3-phosphoshikimate (R03460, EC 2.5.1.19). Catalysed by 3-phosphoshikimate 1-carboxyvinyltransferase: aroA (DVA44_16030).
(7) 5-O-(1-Carboxyvinyl)-3-phosphoshikimate <=> Chorismate. 5-O-(1-Carboxyvinyl)-3-phosphoshikimate <=> Chorismate + Orthophosphate (R01714, EC 4.2.3.5). Catalysed by chorismate synthase: DVA44_06750.

## Reaction sequence 10
(1) Chorismate <=> Anthranilate. Chorismate + Ammonia <=> Anthranilate + Pyruvate + H2O (R00985, EC 4.1.3.27). Catalysed by anthranilate synthase component I: DVA44_10385; anthranilate synthase/phosphoribosyltransferase: DVA44_10380. Alternatively: Chorismate + L-Glutamine <=> Anthranilate + Pyruvate + L-Glutamate (R00986, EC 4.1.3.27). Catalysed by anthranilate synthase component I: DVA44_10385; anthranilate synthase/phosphoribosyltransferase: DVA44_10380.
(2) Anthranilate <=> N-(5-Phospho-D-ribosyl)anthranilate. N-(5-Phospho-D-ribosyl)anthranilate + Diphosphate <=> Anthranilate + 5-Phospho-alpha-D-ribose 1-diphosphate (R01073, EC 2.4.2.18). Catalysed by anthranilate synthase/phosphoribosyltransferase: DVA44_10380.
(3) N-(5-Phospho-D-ribosyl)anthranilate <=> 1-(2-Carboxyphenylamino)-1-deoxy-D-ribulose 5-phosphate (R03509, EC 5.3.1.24). Catalysed by indole-3-glycerol phosphate synthase / phosphoribosylanthranilate isomerase: DVA44_10375.
(4) 1-(2-Carboxyphenylamino)-1-deoxy-D-ribulose 5-phosphate <=> Indoleglycerol phosphate. 1-(2-Carboxyphenylamino)-1-deoxy-D-ribulose 5-phosphate <=> Indoleglycerol phosphate + CO2 + H2O (R03508, EC 4.1.1.48). Catalysed by indole-3-glycerol phosphate synthase / phosphoribosylanthranilate isomerase: DVA44_10375.
(5) Indoleglycerol phosphate <=> L-Tryptophan. L-Serine + Indoleglycerol phosphate <=> L-Tryptophan + D-Glyceraldehyde 3-phosphate + H2O (R02722, EC 4.2.1.20). Catalysed by tryptophan synthase alpha chain: DVA44_10365; tryptophan synthase beta chain: trpB (DVA44_10370).

## Reaction sequence 11
(1) Acetyl-CoA + Oxaloacetate <=> Citrate. Citrate + CoA <=> Acetyl-CoA + H2O + Oxaloacetate (R00351, EC 2.3.3.1). Catalysed by citrate synthase: DVA44_17245.
(2) Citrate <=> cis-Aconitate. Citrate <=> cis-Aconitate + H2O (R01325, EC 4.2.1.3). Catalysed by aconitate hydratase 2 / 2-methylisocitrate dehydratase: acnB (DVA44_20000); aconitate hydratase A / 2-methylisocitrate dehydratase: acnA (DVA44_10450).
(3) cis-Aconitate <=> Isocitrate. Isocitrate <=> cis-Aconitate + H2O (R01900, EC 4.2.1.3). Catalysed by aconitate hydratase 2 / 2-methylisocitrate dehydratase: acnB; aconitate hydratase A / 2-methylisocitrate dehydratase: acnA.
(4) Isocitrate <=> Glyoxylate. Isocitrate <=> Succinate + Glyoxylate (R00479, EC 4.1.3.1). Catalysed by isocitrate/methylisocitrate lyase: DVA44_22495.
(5) Acetyl-CoA + Glyoxylate <=> (S)-Malate. (S)-Malate + CoA <=> Acetyl-CoA + H2O + Glyoxylate (R00472, EC 2.3.3.9). Catalysed by malate synthase: DVA44_22500.
(6) (S)-Malate <=> Oxaloacetate. (S)-Malate + NAD+ <=> Oxaloacetate + NADH + H+ (R00342, EC 1.1.1.37). Catalysed by malate dehydrogenase: DVA44_02500.

## Reaction sequence 12
(1) L-Aspartate <=> 4-Phospho-L-aspartate. ATP + L-Aspartate <=> ADP + 4-Phospho-L-aspartate (R00480, EC 2.7.2.4). Catalysed by aspartate kinase: lysC (DVA44_22435); bifunctional aspartokinase / homoserine dehydrogenase 1: DVA44_20515; bifunctional aspartokinase / homoserine dehydrogenase 2: DVA44_23060.
(2) 4-Phospho-L-aspartate <=> L-Aspartate 4-semialdehyde. L-Aspartate 4-semialdehyde + Orthophosphate + NADP+ <=> 4-Phospho-L-aspartate + NADPH + H+ (R02291, EC 1.2.1.11). Catalysed by aspartate-semialdehyde dehydrogenase: asd (DVA44_01570).
(3) L-Aspartate 4-semialdehyde <=> L-Homoserine. L-Homoserine + NAD+ <=> L-Aspartate 4-semialdehyde + NADH + H+ (R01773, EC 1.1.1.3). Catalysed by bifunctional aspartokinase / homoserine dehydrogenase 1: DVA44_20515; bifunctional aspartokinase / homoserine dehydrogenase 2: DVA44_23060. Alternatively: L-Homoserine + NADP+ <=> L-Aspartate 4-semialdehyde + NADPH + H+ (R01775, EC 1.1.1.3). Catalysed by bifunctional aspartokinase / homoserine dehydrogenase 1: DVA44_20515; bifunctional aspartokinase / homoserine dehydrogenase 2: DVA44_23060.
(4) L-Homoserine <=> O-Phospho-L-homoserine. ATP + L-Homoserine <=> ADP + O-Phospho-L-homoserine (R01771, EC 2.7.1.39). Catalysed by homoserine kinase: DVA44_20510.
(5) O-Phospho-L-homoserine <=> L-Threonine. O-Phospho-L-homoserine + H2O <=> L-Threonine + Orthophosphate (R01466, EC 4.2.3.1). Catalysed by threonine synthase: DVA44_20505.

## Reaction sequence 13 (genes listed for only part of it)
(1) Geranylgeranyl diphosphate <=> Prephytoene diphosphate. 2 Geranylgeranyl diphosphate <=> Diphosphate + Prephytoene diphosphate (R02065, EC 2.5.1.32). Catalysed by 15-cis-phytoene synthase: DVA44_16440.
(2) Prephytoene diphosphate <=> 15-cis-Phytoene. Prephytoene diphosphate <=> Diphosphate + 15-cis-Phytoene (R04218, EC 2.5.1.32). Catalysed by 15-cis-phytoene synthase: DVA44_16440.
(3) 15-cis-Phytoene <=> 15,9'-dicis-Phytofluene. Reaction R09653. No gene is listed for this step.
(4) 15,9'-dicis-Phytofluene <=> 9,15,9'-tricis-zeta-Carotene. Reaction R09654. No gene is listed for this step.
(5) 9,15,9'-tricis-zeta-Carotene <=> 9,9'-dicis-zeta-Carotene. Reaction R09655. No gene is listed for this step.
(6) 9,9'-dicis-zeta-Carotene <=> 7,9,9'-tricis-Neurosporene. Reaction R09656. No gene is listed for this step.
(7) 7,9,9'-tricis-Neurosporene <=> 7,9,7',9'-tetracis-Lycopene. Reaction R09658. No gene is listed for this step.
(8) 7,9,7',9'-tetracis-Lycopene <=> Lycopene. Reaction R07512. No gene is listed for this step.
(9) From the product of step 2: 15-cis-Phytoene <=> all-trans-Phytofluene. 15-cis-Phytoene + Acceptor <=> all-trans-Phytofluene + Reduced acceptor (R09692, EC 1.3.99.28, 1.3.99.29, 1.3.99.31). Catalysed by phytoene desaturase: crtI (DVA44_16445).
(10) all-trans-Phytofluene <=> all-trans-zeta-Carotene. all-trans-Phytofluene + Acceptor <=> all-trans-zeta-Carotene + Reduced acceptor (R04787, EC 1.3.99.28, 1.3.99.29, 1.3.99.31). Catalysed by phytoene desaturase: crtI.
(11) all-trans-zeta-Carotene <=> all-trans-Neurosporene. all-trans-zeta-Carotene + Reduced acceptor + Oxygen <=> all-trans-Neurosporene + 2 H2O + Acceptor (R04798, EC 1.3.99.26, 1.3.99.28, 1.3.99.31). Catalysed by phytoene desaturase: crtI.
(12) all-trans-Neurosporene <=> Lycopene. all-trans-Neurosporene + Reduced acceptor + Oxygen <=> Lycopene + Acceptor + 2 H2O (R04800, EC 1.3.99.26, 1.3.99.31). Catalysed by phytoene desaturase: crtI.

## Reaction sequence 14
(1) D-Glucose 1-phosphate <=> ADP-glucose. ATP + D-Glucose 1-phosphate <=> Diphosphate + ADP-glucose (R00948, EC 2.7.7.27). Catalysed by glucose-1-phosphate adenylyltransferase: glgC (DVA44_01585).
(2) ADP-glucose <=> Amylose. ADP-glucose + Amylose <=> ADP + Amylose (R02421, EC 2.4.1.21). Catalysed by starch synthase: DVA44_01590.
(3) Amylose <=> Starch (R02110, EC 2.4.1.18). Catalysed by 1,4-alpha-glucan branching enzyme: glgB (DVA44_01575).
(4) Starch <=> Maltodextrin. Starch + n H2O <=> (n+1) Maltodextrin (R11261, EC 3.2.1.68). Catalysed by isoamylase: glgX (DVA44_12105).
(5) Maltodextrin <=> 1-alpha-D-[(1->4)-alpha-D-Glucosyl](n-1)-alpha-D-glucopyranoside (R01824, EC 5.4.99.15). Catalysed by (1->4)-alpha-D-glucan 1-alpha-D-glucosylmutase: treY (DVA44_12100).
(6) 1-alpha-D-[(1->4)-alpha-D-Glucosyl](n-1)-alpha-D-glucopyranoside <=> alpha,alpha-Trehalose. 1-alpha-D-[(1->4)-alpha-D-Glucosyl](n-1)-alpha-D-glucopyranoside + H2O <=> alpha,alpha-Trehalose + Maltodextrin (R11256, EC 3.2.1.141). Catalysed by maltooligosyltrehalose trehalohydrolase: treZ (DVA44_12095).

## Reaction sequence 15
(1) L-Valine <=> 3-Methyl-2-oxobutanoic acid. Reaction R01214 (ilvE), as in step 5 of reaction sequence 2.
(2) 3-Methyl-2-oxobutanoic acid <=> 2-Dehydropantoate. 5,10-Methylenetetrahydrofolate + 3-Methyl-2-oxobutanoic acid + H2O <=> Tetrahydrofolate + 2-Dehydropantoate (R01226, EC 2.1.2.11). Catalysed by 3-methyl-2-oxobutanoate hydroxymethyltransferase: panB (DVA44_19925).
(3) 2-Dehydropantoate <=> (R)-Pantoate. (R)-Pantoate + NADP+ <=> 2-Dehydropantoate + NADPH + H+ (R02472, EC 1.1.1.169). Catalysed by 2-dehydropantoate 2-reductase: DVA44_18685.
(4) New starting compound: L-Aspartate <=> beta-Alanine. L-Aspartate <=> beta-Alanine + CO2 (R00489, EC 4.1.1.11). Catalysed by aspartate 1-decarboxylase: panD (DVA44_19935).
(5) (R)-Pantoate + beta-Alanine <=> Pantothenate. ATP + (R)-Pantoate + beta-Alanine <=> AMP + Diphosphate + Pantothenate (R02473, EC 6.3.2.1). Catalysed by pantoate--beta-alanine ligase: DVA44_19930.

## Reaction sequence 16
(1) 3-Methyl-2-oxobutanoic acid + Acetyl-CoA <=> alpha-Isopropylmalate. alpha-Isopropylmalate + CoA <=> Acetyl-CoA + 3-Methyl-2-oxobutanoic acid + H2O (R01213, EC 2.3.3.13). Catalysed by 2-isopropylmalate synthase: leuA (DVA44_15515), DVA44_20230.

This pathway is Biosynthesis of secondary metabolites - Leclercia sp. W17.
KEGG pathway lee01110
Class: Pathway map
